EMBL GEMs Propionibacterium freudenreichii subsp freudenreichii DSM 20271: Exchange and demand reactions
Organism: Propionibacterium freudenreichii subsp freudenreichii DSM 20271
127 reactions.

Boundary reactions, extracellular space, both ways: H2O; H+; 2-Phosphoglycolate; L-Leucine; 3 Hydroxyphenylacetic acid; L-Alanine; Chloride; L-alanine-D-glutamate-meso-2,6-diaminoheptanedioate-D-alanine; L-Arabinose; L Arabinitol; 4-Aminobutanoate; Acetaldehyde; Choline; Phosphate; R Acetoin; Acetyl-cystine-bimane; Ammonium; Adenine; 2-Oxoglutarate; L-Malate; D-Alanyl-D-alanine; L-Asparagine; L-Cysteine; D-Alanine; L-Glutamine; Glycine; L-Serine; L-Threonine; L-Arginine; Cys-Gly; N-Acetyl-D-glucosamine(anhydrous)N-Acetylmuramic acid; Fe3+; L-Lysine; Ornithine; L-Aspartate; L-Phenylalanine; Potassium; L-Proline; Beta-Alanine; Bimane; Calcium; Cellulose (n=6 repeating units); Magnesium; Mn2+; Co2+; Zinc; Succinate; CO2; L-Carnitine; Cytosine; Cu2+; O2; L-Glutamate; Cytidine; Dodecanoate (n-C12:0); D-Lactate; D-Serine; Ethanolamine; D-Fructose 6-phosphate; Formaldehyde; Fe2+; Formamide; Folate; Fumarate; D-Glucose 6-phosphate; D-Galactose; Galactitol; D-Glucosamine 6-phosphate; D-Gluconate; D-Glucuronate; Beta-1,3/1,4-glucan (Barley, n=6, Glc beta1->3,4 Glc); Beta-1,3/1,4-glucan (Barley, n=4, Glc beta1->3,4 Glc); Glycerol 3-phosphate; D-Glyceraldehyde; Glycine betaine; Glycolate; Glycerol; Guanine; Hydrogen sulfide; Protoheme; L-Histidine; 4-Hydroxyphenylacetate; Hypoxanthine; Hexanoate (n-C6:0); Taurine; L-Isoleucine; Myo-Inositol; L-Lactate; Laminaribiose; Maltopentaose; D-Mannose 6-phosphate; Two linked disacharide pentapeptide murein units (uncrosslinked, middle of chain); Two disacharide linked murein units, pentapeptide crosslinked tetrapeptide (A2pm->D-ala) (middle of chain); Two disacharide linked murein units, pentapeptide corsslinked tripeptide (A2pm->A2pm) (middle of chain); Three linked disacharide pentapeptide murein units (uncrosslinked, middle of chain); Three disacharide linked murein units (pentapeptide crosslinked tetrapeptide (A2pm->D-ala) tetrapeptide corsslinked tetrapeptide (A2pm->D-ala)) (middle of chain); L-Methionine; Undecaprenyl-diphospho-N-acetylmuramoyl-(N-acetylglucosamine)-L-ala-D-glu-meso-2,6-diaminopimeloyl-D-ala-D-ala; Undecaprenyl diphosphate; Nitrous oxide; Nitrite; Nitrate; Nitric oxide; Undecaprenyl diphosphate galactose-rhamnose-mannose-abequose-acetyl; Octanoate (n-C8:0); (R)-Pantothenate; Putrescine; Sulfate; L-Tryptophan; L-Tyrosine; L-Valine; Ribitol; Urea; D-Ribose; Salmochelin-S4-Fe-III; Salmochelin-S4; Shikimate; L-tartrate; Thiamin; Thiosulfate; Uracil; Xanthine; Xylotriose; D-Xylose; Xylobiose.

Boundary reactions, cytosol, leaves the system: 4-Hydroxy-benzyl alcohol; Siroheme.